succinate to plastoquinol oxidase in an organism or community that the file does not name
Subsystem of filtered-Reactions.tbl (DriesClose/Validation-PaRMMoSaHN), a genome-scale metabolic model of an organism or community that the file does not name. It holds 6 reactions and 1 gene.

1. fumarate reductase (rxn08527_c0), EC 1.3.5.4
   Fumarate + Menaquinol 8 -> Succinate + Menaquinone 8  (cytosol)
   Genes: KMAKEL_16890

2. fumarate reductase complex (i.e. FRD, involved in anaerobic respiration, repressed in aerobic respiration) (rxn09272_c0), EC 1.3.5.1
   Succinate + Ubiquinone-8 -> Fumarate + Ubiquinol-8  (cytosol)
   Genes: KMAKEL_16890

3. fumarate reductase (rxn08528_c0), EC 1.3.5.4
   Fumarate + 2-Demethylmenaquinol 8 -> Succinate + 2-Demethylmenaquinone 8  (cytosol)
   Genes: KMAKEL_16890

4. Succinic dehydrogenase (rxn09417_c0), EC 1.3.5.1
   Succinate + Ubiquinone-6 -> Fumarate + Ubiquinol-6  (cytosol)
   Genes: KMAKEL_16890

5. succinate dehydrogenase (menaquinol 7:0 proton) (rxn13706_c0), EC 1.3.5.4
   Fumarate [cytosol] + mql7 [extracellular space] <-> Succinate [cytosol] + Menaquinone 7 [extracellular space]
   Genes: KMAKEL_16890

6. succinate dehydrogenase (methylmenaquinol 7: 0proton) (rxn13707_c0), EC 1.3.5.4
   Fumarate [cytosol] + methymenaquinol 7 [extracellular space] -> Succinate [cytosol] + methylmenaquinone 7 [extracellular space]
   Genes: KMAKEL_16890